1419876.0 (lanl/friendlyNets): genome-scale metabolic model of Blastomonas sp. CACIA14H2
File 1419876.0.xml in the GitHub repository lanl/friendlyNets.

The model has 1215 reactions, 1176 metabolites and 828 genes. Metabolites by compartment: cytosol 1106, extracellular space 70.
The model file names no subsystems; reactions are grouped by the subsystem or pathway that their identifiers have in BiGG, VMH, KEGG or MetaCyc, so a group may be only a fragment of its pathway.

Subsystems (reactions, genes):
- Reactions with no subsystem: 301, 220
- Transport: 83, 69
- Exchange and demand reactions: 73, 0
- Purine metabolism: 58, 43
- Pyrimidine metabolism: 38, 29
- Porphyrin and chlorophyll metabolism: 35, 30
- Fatty acid biosynthesis: 32, 24
- Arginine and proline metabolism: 30, 39
- Valine, leucine and isoleucine degradation: 24, 46
- Glycine, serine and threonine metabolism: 24, 31
- Phenylalanine, tyrosine and tryptophan biosynthesis: 19, 16
- Lipopolysaccharide biosynthesis: 18, 2
- Glycolysis / Gluconeogenesis: 17, 29
- Alanine, aspartate and glutamate metabolism: 16, 24
- Cysteine and methionine metabolism: 15, 18
- Folate biosynthesis: 13, 11
- Nicotinate and nicotinamide metabolism: 13, 14
- Fatty acid elongation: 13, 32
- Ubiquinone and other terpenoid-quinone biosynthesis: 13, 8
- Glyoxylate and dicarboxylate metabolism: 13, 16
- Citrate cycle (TCA cycle): 12, 13
- Pantothenate and CoA biosynthesis: 12, 8
- Pentose and glucuronate interconversions: 12, 10
- Valine, leucine and isoleucine biosynthesis: 12, 13
- Fatty Acid Degradation: 12, 55
- Lysine biosynthesis: 12, 10
- Histidine metabolism: 11, 15
- Terpenoid backbone biosynthesis: 11, 5
- Pentose phosphate pathway: 10, 9
- Riboflavin metabolism: 9, 6
- One carbon pool by folate: 9, 8
- Amino sugar and nucleotide sugar metabolism: 9, 8
- Phenylalanine metabolism: 9, 17
- Pyruvate metabolism: 9, 11
- Galactose metabolism: 9, 5
- Thiamine metabolism: 8, 6
- biotin biosynthesis I: 8, 7
- Peptidoglycan biosynthesis: 7, 5
- superpathway of chorismate metabolism: 7, 4
- Glutathione metabolism: 6, 11
- Benzoate degradation: 6, 10
- Vitamin B6 metabolism: 6, 5
- Methane metabolism: 6, 6
- Streptomycin biosynthesis: 6, 4
- Biotin metabolism: 6, 4
- Tryptophan metabolism: 5, 4
- Glycerophospholipid metabolism: 5, 3
- molybdenum cofactor biosynthesis: 5, 4
- Carotenoid biosynthesis: 4, 2
- beta-Alanine metabolism: 4, 7
- Synthesis and degradation of ketone bodies: 4, 6
- Sulfur metabolism: 4, 5
- cyanophycin metabolism: 4, 3
- Starch and sucrose metabolism: 3, 4
- Tyrosine metabolism: 3, 4
- Aminobenzoate degradation: 3, 4
- D-Alanine metabolism: 3, 5
- Carbon fixation pathways in prokaryotes: 3, 4
- Propanoate metabolism: 3, 9
- Fructose and mannose metabolism: 3, 1
- D-Glutamine and D-glutamate metabolism: 3, 3
- Naphthalene degradation: 3, 1
- adenosylcobalamin biosynthesis II (aerobic): 3, 3
- 6-hydroxymethyl-dihydropterin diphosphate biosynthesis II (Methanocaldococcus): 3, 0
- ubiquinol-8 biosynthesis (eukaryotic): 3, 0
- glycine biosynthesis II: 3, 0
- glycerol-3-phosphate to cytochrome bo oxidase electron transfer: 2, 1
- Lysine degradation: 2, 2
- Inositol phosphate metabolism: 2, 2
- Carbon fixation in photosynthetic organisms: 2, 2
- Lipoic acid metabolism: 2, 1
- Nitrogen metabolism: 2, 1
- aerobic respiration I (cytochrome c): 2, 21
- long-chain fatty acid activation: 2, 12
- Glycerolipid metabolism: 2, 9
- ethylmalonyl-CoA pathway: 2, 3
- Lipid A-core biosynthesis (E. coli K-12): 2, 0
- L-methionine biosynthesis I: 2, 0
- sulfide oxidation III (persulfide dioxygenase): 2, 0
- Biosynthesis of siderophore group nonribosomal peptides: 1, 1
- (aminomethyl)phosphonate degradation: 1, 1
- Polycyclic aromatic hydrocarbon degradation: 1, 1
- 2-deoxy-D-glucose 6-phosphate degradation: 1, 1
- Cyanoamino acid metabolism: 1, 1
- L-lysine biosynthesis I: 1, 1
- 1,3-propanediol biosynthesis (engineered): 1, 1
- superoxide radicals degradation: 1, 3
- choline-O-sulfate degradation: 1, 1
- Dioxin degradation: 1, 1
- rubber biosynthesis: 1, 1
- formaldehyde oxidation II (glutathione-dependent): 1, 2
- ATP biosynthesis: 1, 9
- Geraniol degradation: 1, 1
- Butanoate metabolism: 1, 13
- acetoin degradation: 1, 4
- phenylmercury acetate degradation: 1, 1
- L-valine degradation I: 1, 1
- trehalose biosynthesis I: 1, 1
- Flavonoid biosynthesis: 1, 1
- superpathway of histidine, purine, and pyrimidine biosynthesis: 1, 1
- 9-decynoate biosynthesis: 1, 2
- muropeptide degradation: 1, 1
- pentose phosphate pathway (oxidative branch) I: 1, 1
- aminopropanol phosphate biosynthesis II: 1, 1
- Sphingolipid metabolism: 1, 1
- thiamine diphosphate biosynthesis I (E. coli): 1, 1
- thiazole biosynthesis II (aerobic bacteria): 1, 1
- biotin biosynthesis II: 1, 1
- pyruvate fermentation to acetate and lactate I: 1, 4
- superpathway of bacteriochlorophyll a biosynthesis: 1, 3
- methylerythritol phosphate pathway I: 1, 1
- lipoate biosynthesis and incorporation III (Bacillus): 1, 1
- L-lysine degradation VII: 1, 0
- superpathway of (Kdo)2-lipid A biosynthesis: 1, 0
- pyridoxal 5'-phosphate biosynthesis II: 1, 0
- superpathway of fatty acid biosynthesis II (plant): 1, 0
- fatty acid elongation -- saturated: 1, 0
- palmitate biosynthesis I (animals and fungi): 1, 0
- L-histidine degradation V: 1, 0
- superpathway of pentose and pentitol degradation: 1, 0
- L-cysteine degradation II: 1, 0
- sulfur oxidation II (Fe+3-dependent): 1, 0

Biomass reaction biomass: 0.0311453 Phosphatidylglycerol dioctadecanoyl + 0.0250106 core oligosaccharide lipid A + 0.00280616 Ca2+ + 0.0311453 Stearoylcardiolipin (B. subtilis) + 0.00280616 Cl- + 0.00280616 Calomide + 0.00280616 Tetrahydrofolate + 0.00280616 Ubiquinone-8 + 0.00280616 Heme + 0.00280616 Fe2+ + 0.0250106 Peptidoglycan polymer (n subunits) + 0.00280616 Menaquinone 8 + 0.00280616 Riboflavin + 0.00280616 NAD + 0.00280616 Siroheme + 40.1102 ATP + 0.219088 L-Glutamate + 0.0908319 UTP + 0.00280616 FMN + 0.00280616 Spermidine + 0.00280616 CoA + 0.0311453 phosphatidylethanolamine dioctadecanoyl + 0.00280616 Sulfate + 0.427934 L-Alanine + DNA replication + 0.00280616 Mn2+ + 0.00280616 Zn2+ + 0.211073 L-Threonine + 0.00280616 10-Formyltetrahydrofolate + 0.00280616 Pyridoxal phosphate + 0.00280616 BIOT + 0.00280616 ACP + 0.246697 L-Arginine + 0.00280616 S-Adenosyl-L-methionine + 0.0157642 TTP + Protein biosynthesis + 0.135407 GTP + 0.375389 L-Leucine + 0.00280616 GSH + 0.00280616 Co2+ + 0.00280616 Cu2+ + 0.200831 L-Aspartate + 0.184355 L-Proline + 0.0841036 CTP + 0.00280616 2-Demethylmenaquinone 8 + 0.241799 L-Isoleucine + 0.219088 L-Glutamine + 0.00280616 NADP + 0.00280616 5-Methyltetrahydrofolate + 0.50987 Glycine + 0.154519 L-Phenylalanine + RNA transcription + 0.00280616 Putrescine + 0.0162769 dCTP + 0.200831 L-Asparagine + 0.127801 L-Methionine + 0.00280616 UDP-N-acetylglucosamine + 0.0157642 dATP + 0.352233 L-Valine + 0.0250106 Bactoprenyl diphosphate + 0.120677 L-Tyrosine + 0.0472019 L-Tryptophan + 0.0162769 dGTP + 0.00280616 fe3 + 0.0761465 L-Cysteine + 0.00280616 TPP + 0.0792636 L-Histidine + 35.5403 H2O + 0.00280616 FAD + 0.179456 L-Serine + 0.00280616 K+ + 0.285438 L-Lysine + 0.00280616 Mg => Biomass + 0.00280616 apo-ACP + 40 ADP + 40 H+ + 0.4846 PPi + 39.9972 Phosphate + 0.00280616 Dimethylbenzimidazole + 0.0250106 Peptidoglycan polymer (n-1 subunits) + 0.00280616 Cobinamide